One subsystem of AGORA2 Staphylococcus epidermidis VCU118, a genome-scale metabolic model of Staphylococcus epidermidis VCU118, version 2.01: 22 reactions and 29 genes.

reaction | equation | compartment | EC | gene rule | PMID
aspartate kinase, irreversible | L-aspartate + ATP => 4-Phospho-L-aspartate + ADP | cytosol | - | 904336.3.1111.peg or 904336.3.2032.peg | -
aspartate-semialdehyde dehydrogenase | L-Aspartate 4-semialdehyde + NADP+ + phosphate <=> 4-Phospho-L-aspartate + H+ + NADPH | cytosol | 1.2.1.11 | 904336.3.1112_2.peg | -
choline dehydrogenase | Choline + NAD+ => betaine aldehyde + H+ + NADH | cytosol | 1.1.1.-, 1.1.1.1 | SEVCU118_RS07110 or (WP_002486642.1 or WP_002458223.1 or SEVCU118_RS08725 or SEVCU118_RS00050) | -
betaine-aldehyde dehydrogenase | betaine aldehyde + H2O + NAD+ => glycine betaine + 2 H+ + NADH | cytosol | 1.2.1.8 | SEVCU118_RS07105 | -
betaine-aldehyde dehydrogenase | betaine aldehyde + H2O + NADP+ => glycine betaine + 2 H+ + NADPH | cytosol | 1.2.1.8 | SEVCU118_RS07105 | -
glycerate dehydrogenase | H+ + 3-hydroxypyruvate + NADH <=> D-glycerate + NAD+ | cytosol | 1.1.1.29 | (SEVCU118_RS00705 or SEVCU118_RS03980) or (SEVCU118_RS03980 or SEVCU118_RS00705) or (SEVCU118_RS03980 or SEVCU118_RS00705) | -
Glycerate dehydrogenase (NADP) | H+ + 3-hydroxypyruvate + NADPH <=> D-glycerate + NADP+ | cytosol | 1.1.1.79, 1.1.1.81 | (SEVCU118_RS00705 or SEVCU118_RS03980) or (SEVCU118_RS00705 or SEVCU118_RS03980) | -
homoserine dehydrogenase (NADH) | L-homoserine + NAD+ <=> L-Aspartate 4-semialdehyde + H+ + NADH | cytosol | 1.1.1.3 | 904336.3.2033.peg | -
homoserine dehydrogenase (NADPH) | L-homoserine + NADP+ <=> L-Aspartate 4-semialdehyde + H+ + NADPH | cytosol | 1.1.1.3 | 904336.3.2033.peg | -
homoserine kinase | ATP + L-homoserine => ADP + H+ + O-phosphonato-L-homoserine(2-) | cytosol | 2.7.1.39 | 904336.3.2035_6.peg | -
Threonine Synthase | H2O + O-phosphonato-L-homoserine(2-) => phosphate + L-threonine | cytosol | 4.2.3.1 | 904336.3.2034.peg | -
Threonine aldolase | L-threonine => Acetaldehyde + Glycine | cytosol | - | 904336.3.1959.peg | -
glycine-cleavage complex | Glycine + H+ + Lipoylprotein => S-Aminomethyldihydrolipoylprotein + CO2 | cytosol | 1.4.4.2 | SEVCU118_RS05700 or SEVCU118_RS05695 | -
glycine cleavage complex | S-Aminomethyldihydrolipoylprotein + 5,6,7,8-Tetrahydrofolate => Dihydrolipolprotein + 5,10-Methylenetetrahydrofolate + Ammonium | cytosol | 2.1.2.10 | (SEVCU118_RS05690 and SEVCU118_RS11655) or (SEVCU118_RS09760 or WP_002475231.1) | -
glycine-cleavage complex | Dihydrolipolprotein + NAD+ => H+ + Lipoylprotein + NADH | cytosol | 1.8.1.4 | (SEVCU118_RS11655 and unknown gene) or (SEVCU118_RS05695 and SEVCU118_RS11655 and SEVCU118_RS05700) | -
Glycine Hydroxymethyltransferase, Reversible | L-serine + 5,6,7,8-Tetrahydrofolate <=> Glycine + H2O + 5,10-Methylenetetrahydrofolate | cytosol | 2.1.2.1 | 904336.3.1100.peg | -
L-threonine dehydrogenase | NAD+ + L-threonine => L-2-amino-3-oxobutanoic acid + H+ + NADH | cytosol | 1.1.1.103 | 904336.3.865.peg | -
L-Threonine Deaminase | L-threonine => 2-Oxobutanoate + Ammonium | cytosol | 4.3.1.19 | 904336.3.1813_3.peg | -
3-Phospho-D-glycerateNAD+ 2-oxidoreductase | 3-Phospho-D-glycerate + NAD+ <=> 3-phosphonatooxypyruvate(3-) + H+ + NADH | cytosol | 1.1.1.95 | 904336.3.1924.peg or 904336.3.754.peg | -
Phosphoserine Transaminase | 3-phosphonatooxypyruvate(3-) + L-glutamate => 2-Oxoglutarate + O-Phospho-L-serine | cytosol | 2.6.1.52 | 904336.3.753_3.peg | -
Phosphoserine Phosphatase (L-Serine) | H2O + O-Phospho-L-serine => phosphate + L-serine | cytosol | 3.1.3.3 | 904336.3.755_4.peg | -
L-Serine hydro-lyase (adding homocysteine) | Hydrogen sulfide + L-serine => L-cysteine + H2O | cytosol | - | SEVCU118_RS10720 | -

Subsystem: Glycine, serine, alanine, and threonine metabolism